Aminobenzoate degradation - Rahnella aquatilis HX2
KEGG pathway raa00627
Organism: Rahnella aquatilis HX2 (Prokaryotes > Bacteria > Enterobacteria > Rahnella)
Derived from the reference map by orthology, which does not show that the pathway is active here.
Class: Metabolism > Xenobiotics biodegradation and metabolism

Reactions
  Benzoyl phosphate => Benzoate. Benzoyl phosphate + H2O <=> Benzoate + Orthophosphate (R01421, EC 3.6.1.7). Catalysed by acylphosphatase: Q7S_07550.
  (S)-4-Hydroxymandelate => 4-Hydroxyphenylglyoxylate. (S)-4-Hydroxymandelate + Acceptor <=> 4-Hydroxyphenylglyoxylate + Reduced acceptor (R04160, EC 1.1.99.31). Catalysed by (S)-mandelate dehydrogenase: Q7S_10965.
  (S)-Mandelate => alpha-Oxo-benzeneacetic acid. (S)-Mandelate + FMN <=> alpha-Oxo-benzeneacetic acid + Reduced FMN (R07664, EC 1.1.99.31). Catalysed by (S)-mandelate dehydrogenase: Q7S_10965.
  Phenol => 4-Hydroxybenzoate. 4-Hydroxybenzoate <=> Phenol + CO2 (R01238, EC 4.1.1.61). Catalysed by flavin prenyltransferase: Q7S_05925.
  Gallate => 1,2,3-Trihydroxybenzene. Gallate <=> 1,2,3-Trihydroxybenzene + CO2 (R03247, EC 4.1.1.59). Catalysed by gallate decarboxylase subunit C: Q7S_24746.
  Gallate => (1E)-4-Oxobut-1-ene-1,2,4-tricarboxylate. Gallate + Oxygen <=> (1E)-4-Oxobut-1-ene-1,2,4-tricarboxylate (R09565, EC 1.13.11.57). Catalysed by gallate dioxygenase: Q7S_13255.

Compounds on the reference map, across all species
Catechol; Anthranilate; Phenol; 4-Hydroxybenzoate; Benzoate; 2,3-Dihydroxybenzoate; 3,4-Dihydroxybenzoate; Benzaldehyde; Aniline; p-Benzoquinone; Benzoyl-CoA; Hydroquinone; 4-Aminobenzoate; 3-Hydroxyanthranilate; 4-Hydroxybenzaldehyde; 4-Hydroxy-3-methoxy-benzaldehyde; 4-Nitrophenol; Crotonoyl-CoA; 1,2,3-Trihydroxybenzene; (S)-3-Hydroxybutanoyl-CoA; Gallate; o-Methoxyphenol; (R)-Mandelate; (S)-Mandelate; 2-Aminophenol; alpha-Oxo-benzeneacetic acid; Phloroglucinol; 2-Maleylacetate; 4-Nitrocatechol; Anthraniloyl-CoA; 4-Hydroxyaniline; Hydroxylaminobenzene; Phenolic phosphate; Benzene-1,2,4-triol; 4-Hydroxybenzoyl-CoA; (S)-4-Hydroxymandelate; 4-Nitrophenyl phosphate; 4-Hydroxyphenylglyoxylate; 2-Pyrone-4,6-dicarboxylate; 2-Aminomuconate semialdehyde; (1E)-4-Oxobut-1-ene-1,2,4-tricarboxylate; 4-Carboxy-2-hydroxymuconate semialdehyde; 2-Amino-5-oxocyclohex-1-enecarbonyl-CoA; 3-O-Methylgallate; Benzoyl phosphate; Vanillyl alcohol; 4-Aminobenzenesulfonate; Terephthalate; Parathion; Aminoparathion; Paraoxon; Diethylthiophosphoric acid; Diethylphosphoric acid; Vanillate; 4-Carboxy-4'-sulfoazobenzene; 4-Sulfocatechol; 3-Sulfomuconate; 4-Sulfolactone; Dihydrophloroglucinol; Nitrobenzene; Nitrosobenzene; 2-Hydroxy-1,4-benzoquinone; (R)-Mandelamide; 1,4-Cyclohexanedione; Benzonitrile; Benzamide; Syringic acid; 3-Nitrophenol; 3-Hydroxyaminophenol; Aminohydroquinone; Phenylboronic acid; o-Nitrobenzoate; o-Hydroxylaminobenzoate; Cyclopropanecarboxylate; Cyclopropanecarboxyl-CoA; 3-Hydroxy-5-oxohexanoate; 3-Hydroxy-5-oxohexanoyl-CoA; Thiobenzamide; Thiobenzamide S-oxide; Thiobenzamide S,S-dioxide; 5-Carboxyvanillic acid; 4-Carboxy-2-hydroxy-6-methoxy-6-oxohexa-2,4-dienoate; 5,5'-Dehydrodivanillate; 2,2',3-Trihydroxy-3'-methoxy-5,5'-dicarboxybiphenyl; 4-[2-(5-Carboxy-2-hydroxy-3-methoxyphenyl)-2-oxoethylidene]-2-hydroxy-2-pentenedioate; 4-Aminocatechol

Related pathways
  Benzoate degradation; Tryptophan metabolism
